Path2Models BMID000000140543: Starch and sucrose metabolism
Organism: Methanobrevibacter smithii (strain PS / ATCC 35061 / DSM 861)
4 reactions and 7 genes.
The model assigns no subsystems; reactions are grouped by the KEGG pathway of their KEGG reaction, so a group may be only a fragment of its pathway. Arrows are two-way because the pipeline did not curate directions.

1. alpha-D-Glucose 1-phosphate 1,6-phosphomutase, EC 5.4.2.10, 5.4.2.2, 5.4.2.5, 5.4.2.6, 5.4.2.8
   alpha-D-glucose 6-phosphate(2-) ⇌ alpha-D-glucose 1-phosphate(2-)  (intracellular)
   Genes: glmM
   KEGG R00959

2. UTP:alpha-D-glucose-1-phosphate uridylyltransferase, EC 2.7.7.9
   H(+) + diphosphate(3-) + UDP-D-glucose(2-) ⇌ H(+) + UTP (3-) + alpha-D-glucose 1-phosphate(2-)  (intracellular)
   Genes: galU or MetaCyc_GHWZ_1645_MONOMER
   KEGG R00289

3. UDP-glucose:NAD+ 6-oxidoreductase, EC 1.1.1.22
   H2O + UDP-D-glucose(2-) + 2 NAD(+) ⇌ 3 H(+) + 2 NADH(2-) + UDP-alpha-D-glucuronate(3-)  (intracellular)
   Genes: MSM_RS08085 or MetaCyc_GHWZ_1654_MONOMER or MetaCyc_GHWZ_1653_MONOMER
   KEGG R00286

4. 1,4-(1,3;1,4)-beta-D-Glucan 4-glucanohydrolase, EC 3.2.1.4, 3.2.1.91
   H2O + Cellulose ⇌ cellobiose + Cellulose  (intracellular)
   Genes: MSM_RS00655
   KEGG R02886